AGORA2 Bacillus nov ERR2221302: Tyrosine metabolism
Organism: Bacillus nov ERR2221302
6 reactions and 10 genes.

reaction | equation | compartment | EC | gene rule | PMID
3HPHACOX: 3-Hydroxyphenylacetate,NADH:oxygen oxidoreductase (3-hydroxylating) | 3-Hydroxyphenylacetate + H+ + NADH + O2 → (3,4-dihydroxyphenyl)acetate + H2O + NAD+ | cytosol | 1.14.13.3 | ERR2221302.contigs.RAST.CDS.5190 | -
4HP34DHPD: 4-hydroxyphenylacetate,nadh[c]:oxygen oxidoreductase (3-hydroxylating) | 4-hydroxyphenylacetate + H+ + NADH + O2 → (3,4-dihydroxyphenyl)acetate + H2O + NAD+ | cytosol | 1.14.13.3 | ERR2221302.contigs.RAST.CDS.5190 | -
PPND: prephenate dehydrogenase | NAD+ + Prephenate → 3-(4-hydroxyphenyl)pyruvate + CO2 + NADH | cytosol | 1.3.1.12 | ERR2221302.contigs.RAST.CDS.581 | -
34HPPOR: 4-Hydroxyphenylpyruvate:Oxygen Oxidoreductase | 3-(4-hydroxyphenyl)pyruvate + O2 → CO2 + homogentisate | cytosol | 1.13.11.27 | ERR2221302.contigs.RAST.CDS.176 | -
TYRTA: Tyrosine Transaminase | 2-Oxoglutarate + L-tyrosine ⇌ 3-(4-hydroxyphenyl)pyruvate + L-glutamate | cytosol | 2.6.1.1, 2.6.1.5, 2.6.1.57, 2.6.1.9 | (ERR2221302.contigs.RAST.CDS.5358 or ERR2221302.contigs.RAST.CDS.5284 or ERR2221302.contigs.RAST.CDS.494 or ERR2221302.contigs.RAST.CDS.3215 or ERR2221302.contigs.RAST.CDS.6659) or ERR2221302.contigs.RAST.CDS.3215 or ((ERR2221302.contigs.RAST.CDS.2402 or ERR2221302.contigs.RAST.CDS.580) and (ERR2221302.contigs.RAST.CDS.2402 or ERR2221302.contigs.RAST.CDS.580)) | -
PPND2: PrephenateNADP+ oxidoreductase(decarboxylating) | NADP+ + Prephenate → 3-(4-hydroxyphenyl)pyruvate + CO2 + NADPH | cytosol | 1.3.1.13 | ERR2221302.contigs.RAST.CDS.581 | -

Genes: ERR2221302.contigs.RAST.CDS.176, ERR2221302.contigs.RAST.CDS.5190, ERR2221302.contigs.RAST.CDS.581, ERR2221302.contigs.RAST.CDS.5358, ERR2221302.contigs.RAST.CDS.5284, ERR2221302.contigs.RAST.CDS.494, ERR2221302.contigs.RAST.CDS.3215, ERR2221302.contigs.RAST.CDS.6659, ERR2221302.contigs.RAST.CDS.2402, ERR2221302.contigs.RAST.CDS.580